MAG1 (Sahak212/metabolic_models): L-lysine biosynthesis III
Organism: an organism or community that the file does not name
6 reactions and 5 genes.

- H+ + meso-2,6-Diaminopimelate -> CO2 + L-Lysine in the cytosol. meso-2,6-diaminoheptanedioate carboxy-lyase (L-lysine-forming) (EC 4.1.1.20), encoded by gnl_Prokka_MAG1_2_899671_900867. KEGG R00451; MetaNetX MNXR97141.
- ATP + L-Aspartate <-> ADP + 4-Phospho-L-aspartate in the cytosol. ATP:L-aspartate 4-phosphotransferase (EC 2.7.2.4), encoded by gnl_Prokka_MAG1_2_692625_691234. KEGG R00480; MetaNetX MNXR96085.
- Phosphate + NADP + L-Aspartate4-semialdehyde <-> H+ + NADPH + 4-Phospho-L-aspartate in the cytosol. L-Aspartate-4-semialdehyde:NADP+ oxidoreductase (phosphorylating) (EC 1.2.1.11), encoded by gnl_Prokka_MAG1_2_36967_37974. KEGG R02291; MetaNetX MNXR96039.
- Pyruvate + L-Aspartate4-semialdehyde -> H+ + H2O + (2S,4S)-4-Hydroxy-2,3,4,5-tetrahydrodipicolinate in the cytosol. L-Aspartate-4-semialdehyde hydro-lyase (adding pyruvate and cyclizing) (EC 4.3.3.7, 4.2.1.52), encoded by gnl_Prokka_MAG1_2_35036_35908.
- H+ + NADH + (2S,4S)-4-Hydroxy-2,3,4,5-tetrahydrodipicolinate -> H2O + NAD + tetrahydrodipicolinate in the cytosol. 2,3,4,5-Tetrahydrodipicolinate:NAD+ oxidoreductase (EC 1.17.1.8, 1.3.1.26), encoded by gnl_Prokka_MAG1_2_35904_36656.
- H+ + NADPH + (2S,4S)-4-Hydroxy-2,3,4,5-tetrahydrodipicolinate -> H2O + NADP + tetrahydrodipicolinate in the cytosol. 2,3,4,5-Tetrahydrodipicolinate:NADP+ oxidoreductase (EC 1.17.1.8, 1.3.1.26), encoded by gnl_Prokka_MAG1_2_35904_36656.